filtered-Reactions.tbl (DriesClose/Validation-PaRMMoSaHN): stachyose degradation
Organism: an organism or community that the file does not name
9 reactions and 5 genes.

1. UDP-N-acetyl-D-glucosamine 4-epimerase (rxn00295_c0), EC 5.1.3.2
   UDP-N-acetylglucosamine <-> UDP-N-acetyl-D-galactosamine  (cytosol)
   Genes: KDHFCO_11600

2. ATP:D-galactose 1-phosphotransferase (rxn00808_c0), EC 2.7.1.6
   ATP + Galactose -> H+ + ADP + D-Galactose 1-phosphate  (cytosol)
   Genes: KDHFCO_11610

3. UTP:alpha-D-galactose-1-phosphate uridylyltransferase (rxn00355_c0), EC 2.7.7.64, 2.7.7.10
   UTP + D-Galactose 1-phosphate <-> PPi + UDP-galactose  (cytosol)
   Genes: KDHFCO_08970

4. UDPglucose 4-epimerase (rxn00214_c0), EC 5.1.3.2
   UDP-glucose <-> UDP-galactose  (cytosol)
   Genes: KDHFCO_11600

5. UDPglucose:alpha-D-galactose-1-phosphate uridylyltransferase (rxn00701_c0), EC 2.7.7.12
   UDP-glucose + D-Galactose 1-phosphate <-> Glucose-1-phosphate + UDP-galactose  (cytosol)
   Genes: KDHFCO_11605

6. UTP:alpha-D-glucose-1-phosphate uridylyltransferase (rxn00213_c0), EC 2.7.7.64, 2.7.7.9
   UTP + Glucose-1-phosphate <-> PPi + UDP-glucose  (cytosol)
   Genes: KDHFCO_05835

7. dTDPglucose 4-epimerase (rxn02138_c0), EC 5.1.3.2
   dTDPglucose <-> dTDP-galactose  (cytosol)
   Genes: KDHFCO_11600

8. ATP:D-galactose 1-phosphotransferase (rxn15120_c0), EC 2.7.1.6
   ATP + beta D-Galactose -> H+ + ADP + D-Galactose 1-phosphate  (cytosol)
   Genes: KDHFCO_11610

9. ATP:D-galactose 1-phosphotransferase (rxn15121_c0), EC 2.7.1.6
   ATP + alpha-D-Galactose -> H+ + ADP + D-Galactose 1-phosphate  (cytosol)
   Genes: KDHFCO_11610

Genes: KDHFCO_05835, KDHFCO_11600, KDHFCO_08970, KDHFCO_11605, KDHFCO_11610